AGORA 1.03 Bacillus pseudofirmus OF4: Histidine metabolism
Organism: Bacillus pseudofirmus OF4
17 reactions and 27 genes.

1. ATP phosphoribosyltransferase, EC 2.4.2.17
   ATP + 5-Phospho-alpha-D-ribose 1-diphosphate => Diphosphate + 1-(5-Phosphoribosyl)-ATP  (cytosol)
   Genes: 398511.4.peg.1039 or 398511.4.peg.1043 or 398511.4.peg.1044

2. phosphoribosyl-ATP pyrophosphatase, EC 3.6.1.31
   H2O + 1-(5-Phosphoribosyl)-ATP => H+ + Diphosphate + 1-(5-Phosphoribosyl)-AMP  (cytosol)
   Genes: g.1270.peg.347 and g.1270.peg.347

3. phosphoribosyl-AMP cyclohydrolase, EC 3.5.4.19
   H2O + 1-(5-Phosphoribosyl)-AMP => 1-(5-Phosphoribosyl)-5-[(5-phosphoribosylamino)methylideneamino]imidazole-4-carboxamide  (cytosol)
   Genes: g.1270.peg.347 and g.1270.peg.347

4. 1-(5-phosphoribosyl)-5-[(5-phosphoribosylamino)methylideneamino)imidazole-4-carboxamide isomerase, EC 5.3.1.16
   1-(5-Phosphoribosyl)-5-[(5-phosphoribosylamino)methylideneamino]imidazole-4-carboxamide <=> 5-[(5-phospho-1-deoxyribulos-1-ylamino)methylideneamino]-1-(5-phosphoribosyl)imidazole-4-carboxamide  (cytosol)
   Genes: g.1270.peg.103

5. Imidazole-glycerol-3-phosphate synthase, EC 2.4.2.-, 4.1.3.-, 4.3.2.
   L-glutamine + 5-[(5-phospho-1-deoxyribulos-1-ylamino)methylideneamino]-1-(5-phosphoribosyl)imidazole-4-carboxamide => 5-Amino-1-(5-Phospho-D-ribosyl)imidazole-4-carboxamide + D-erythro-1-(Imidazol-4-yl)glycerol 3-phosphate + L-glutamate(1-) + H+  (cytosol)
   Genes: 398511.4.peg.1040

6. imidazoleglycerol-phosphate dehydratase, EC 4.2.1.19
   D-erythro-1-(Imidazol-4-yl)glycerol 3-phosphate => H2O + 3-(Imidazol-4-yl)-2-oxopropyl phosphate  (cytosol)
   Genes: 398511.4.peg.1041

7. Histidinol-phosphate aminotransferase (EC 2.6.1.9)
   2-Oxoglutarate + L-Histidinol phosphate <=> L-glutamate(1-) + 3-(Imidazol-4-yl)-2-oxopropyl phosphate  (cytosol)
   Genes: 398511.4.peg.3030

8. histidinol-phosphatase, EC 3.1.3.15
   H2O + L-Histidinol phosphate => L-Histidinol + phosphate  (cytosol)
   Genes: 398511.4.peg.2966 or 398511.4.peg.703

9. histidinol dehydrogenase, EC 1.1.1.23
   H2O + L-Histidinol + 2 NAD+ => 3 H+ + L-histidine + 2 NADH  (cytosol)
   Genes: 398511.4.peg.1037 or 398511.4.peg.1042

10. Histidase
   L-histidine => Ammonium + Urocanate  (cytosol)
   Genes: g.1270.peg.2572

11. Urocanase, EC 4.2.1.49
   H2O + Urocanate => 4-Imidazolone-5-propanoate  (cytosol)
   Genes: g.1270.peg.2122

12. Imidazolonepropionase, EC 3.5.2, 3.5.2.7
   4-Imidazolone-5-propanoate + H2O => N-Formimidoyl-L-glutamate + H+  (cytosol)
   Genes: g.1270.peg.2763 or g.1270.peg.3450

13. formimidoylglutamase, EC 3.5.3.8
   N-Formimidoyl-L-glutamate + H2O + H+ => Formamide + L-glutamate(1-)  (cytosol)
   Genes: g.1270.peg.2301 or g.1270.peg.508

14. Histidine Decarboxylase, EC 4.1.1.22, 4.1.1.28
   H+ + L-histidine => CO2 + histamium  (cytosol)
   Genes: g.1270.peg.1987

15. L-histidinol:NAD+ oxidoreductase
   L-Histidinol + NAD+ <=> H+ + L-Histidinal + NADH  (cytosol)
   Genes: g.1270.peg.838 or g.1270.peg.838

16. L-histidinal:NAD+ oxidoreductase
   H2O + L-Histidinal + NAD+ => 2 H+ + L-histidine + NADH  (cytosol)
   Genes: g.1270.peg.838 or g.1270.peg.838

17. Imidazole Acetaldeyde Dehydrogenase, EC 1.2.1.3
   H2O + imidazole-4-acetaldehyde + NAD+ => 2 H+ + imidazol-4-ylacetate + NADH  (cytosol)
   Genes: g.1270.peg.2259 or g.1270.peg.1000 or g.1270.peg.3571 or g.1270.peg.2493 or g.1270.peg.2008 or g.1270.peg.1416 or g.1270.peg.1581

Genes: 398511.4.peg.1039, 398511.4.peg.1043, 398511.4.peg.1044, g.1270.peg.2301, g.1270.peg.508, g.1270.peg.2572, g.1270.peg.1987, 398511.4.peg.1037, 398511.4.peg.1042, g.1270.peg.838, 398511.4.peg.2966, 398511.4.peg.703, 398511.4.peg.3030, 398511.4.peg.1040, 398511.4.peg.1041, g.1270.peg.2259, g.1270.peg.1000, g.1270.peg.3571, g.1270.peg.2493, g.1270.peg.2008, g.1270.peg.1416, g.1270.peg.1581, g.1270.peg.2763, g.1270.peg.3450, g.1270.peg.347, g.1270.peg.103, g.1270.peg.2122